A KEGG organism pathway
Organism: Vibrio cholerae O27 10432-62 (Prokaryotes > Bacteria > other Gammaproteobacteria > Vibrio)
Derived from the reference map by orthology, which does not show that the pathway is active here.

## Reaction sequence 1
Step 1: Chorismate <=> Isochorismate (R01717, EC 5.4.4.2). Catalysed by isochorismate synthase: dhbC (VAB027_1429); menaquinone-specific isochorismate synthase: VAB027_2612.
Step 2: Isochorismate => 2-Succinyl-5-enolpyruvyl-6-hydroxy-3-cyclohexene-1-carboxylate. Isochorismate + 2-Oxoglutarate <=> 2-Succinyl-5-enolpyruvyl-6-hydroxy-3-cyclohexene-1-carboxylate + CO2 (R08165, EC 2.2.1.9). Catalysed by 2-succinyl-5-enolpyruvyl-6-hydroxy-3-cyclohexene-1-carboxylate synthase: menD (VAB027_2611).
Step 3: 2-Succinyl-5-enolpyruvyl-6-hydroxy-3-cyclohexene-1-carboxylate => (1R,6R)-6-Hydroxy-2-succinylcyclohexa-2,4-diene-1-carboxylate. 2-Succinyl-5-enolpyruvyl-6-hydroxy-3-cyclohexene-1-carboxylate <=> (1R,6R)-6-Hydroxy-2-succinylcyclohexa-2,4-diene-1-carboxylate + Pyruvate (R08166, EC 4.2.99.20). Catalysed by 2-succinyl-6-hydroxy-2,4-cyclohexadiene-1-carboxylate synthase: menH (VAB027_2610).
Step 4: (1R,6R)-6-Hydroxy-2-succinylcyclohexa-2,4-diene-1-carboxylate => 2-Succinylbenzoate. 2-Succinylbenzoate + H2O <=> (1R,6R)-6-Hydroxy-2-succinylcyclohexa-2,4-diene-1-carboxylate (R04031, EC 4.2.1.113). Catalysed by o-succinylbenzoate synthase: menC (VAB027_2608).
Step 5: 2-Succinylbenzoate => 2-Succinylbenzoyl-CoA. ATP + 2-Succinylbenzoate + CoA <=> AMP + Diphosphate + 2-Succinylbenzoyl-CoA (R04030, EC 6.2.1.26). Catalysed by o-succinylbenzoate---CoA ligase: menE (VAB027_2607).
Step 6: 2-Succinylbenzoyl-CoA <=> 1,4-Dihydroxy-2-naphthoyl-CoA. 2-Succinylbenzoyl-CoA <=> 1,4-Dihydroxy-2-naphthoyl-CoA + H2O (R07263, EC 4.1.3.36). Catalysed by naphthoate synthase: menB (VAB027_2609).
Step 7: 1,4-Dihydroxy-2-naphthoyl-CoA => 1,4-Dihydroxy-2-naphthoate. 1,4-Dihydroxy-2-naphthoyl-CoA + H2O <=> 1,4-Dihydroxy-2-naphthoate + CoA (R07262, EC 3.1.2.28). Catalysed by 1,4-dihydroxy-2-naphthoyl-CoA hydrolase: VAB027_583.
Step 8: 1,4-Dihydroxy-2-naphthoate + all-trans-Polyprenyl diphosphate => Demethylmenaquinol. all-trans-Polyprenyl diphosphate + 1,4-Dihydroxy-2-naphthoate <=> Demethylmenaquinol + Diphosphate + CO2 (R10757, EC 2.5.1.74). Catalysed by 1,4-dihydroxy-2-naphthoate polyprenyltransferase: menA (VAB027_222).
Step 9: Demethylmenaquinol => Menaquinol. Demethylmenaquinol + S-Adenosyl-L-methionine <=> Menaquinol + S-Adenosyl-L-homocysteine (R09736, EC 2.1.1.163). Catalysed by demethylmenaquinone methyltransferase / 2-methoxy-6-polyprenyl-1,4-benzoquinol methylase: VAB027_74.

## Reaction sequence 2
Step 1: Chorismate <=> 4-Hydroxybenzoate. 4-Hydroxybenzoate + Pyruvate <=> Chorismate (R01302, EC 4.1.3.40). Catalysed by chorismate lyase: VAB027_86.
Step 2: 4-Hydroxybenzoate + all-trans-Polyprenyl diphosphate => 4-Hydroxy-3-polyprenylbenzoate. all-trans-Polyprenyl diphosphate + 4-Hydroxybenzoate <=> 4-Hydroxy-3-polyprenylbenzoate + Diphosphate (R05000, EC 2.5.1.39). Catalysed by 4-hydroxybenzoate polyprenyltransferase: ubiA (VAB027_85).
Step 3: 4-Hydroxy-3-polyprenylbenzoate => 2-Polyprenylphenol. 2-Polyprenylphenol + CO2 <=> 4-Hydroxy-3-polyprenylbenzoate (R04985, EC 4.1.1.98). Catalysed by 4-hydroxy-3-polyprenylbenzoate decarboxylase: VAB027_3538; flavin prenyltransferase: VAB027_1326.
Step 4: 2-Polyprenylphenol => 2-Polyprenyl-6-hydroxyphenol. 2-Polyprenylphenol + NADPH + H+ + Oxygen <=> 2-Polyprenyl-6-hydroxyphenol + NADP+ + H2O (R08768, EC 1.14.13.240). Catalysed by 2-polyprenylphenol 6-hydroxylase: VAB027_3099.
Step 5: 2-Polyprenyl-6-hydroxyphenol => 2-Polyprenyl-6-methoxyphenol. 2-Polyprenyl-6-hydroxyphenol + S-Adenosyl-L-methionine <=> 2-Polyprenyl-6-methoxyphenol + S-Adenosyl-L-homocysteine (R08769, EC 2.1.1.222). Catalysed by 2-polyprenyl-6-hydroxyphenyl methylase / 3-demethylubiquinone-9 3-methyltransferase: ubiG (VAB027_1933).
Step 6: 2-Polyprenyl-6-methoxyphenol => 2-Methoxy-6-all-trans-polyprenyl-1,4-benzoquinol. 2-Polyprenyl-6-methoxyphenol + Oxygen <=> 2-Methoxy-6-all-trans-polyprenyl-1,4-benzoquinol + H2O (R12658, EC 1.14.13.-). Catalysed by 2-octaprenyl-6-methoxyphenol hydroxylase: ubiH (VAB027_3100).
Step 7: 2-Methoxy-6-all-trans-polyprenyl-1,4-benzoquinol => 5-Methoxy-2-methyl-3-(all-trans-polyprenyl)benzene-1,4-diol. S-Adenosyl-L-methionine + 2-Methoxy-6-all-trans-polyprenyl-1,4-benzoquinol <=> S-Adenosyl-L-homocysteine + 5-Methoxy-2-methyl-3-(all-trans-polyprenyl)benzene-1,4-diol (R09737, EC 2.1.1.201). Catalysed by demethylmenaquinone methyltransferase / 2-methoxy-6-polyprenyl-1,4-benzoquinol methylase: VAB027_74.
Step 8: 5-Methoxy-2-methyl-3-(all-trans-polyprenyl)benzene-1,4-diol => 3-Demethylubiquinol. 5-Methoxy-2-methyl-3-(all-trans-polyprenyl)benzene-1,4-diol + Reduced acceptor + Oxygen <=> 3-Demethylubiquinol + Acceptor + H2O (R12067, EC 1.14.99.60). Catalysed by 3-demethoxyubiquinol 3-hydroxylase: VAB027_1652.
Step 9: 3-Demethylubiquinol => Ubiquinol. S-Adenosyl-L-methionine + 3-Demethylubiquinol <=> S-Adenosyl-L-homocysteine + Ubiquinol (R12657, EC 2.1.1.64). Catalysed by 2-polyprenyl-6-hydroxyphenyl methylase / 3-demethylubiquinone-9 3-methyltransferase: ubiG.

## Further reactions
Phylloquinone => Phylloquinol. Phylloquinone + NADH + H+ <=> Phylloquinol + NAD+ (R03816, EC 1.6.5.2). Catalysed by NAD(P)H dehydrogenase (quinone): wrbA (VAB027_2794).
Links 2-Polyprenyl-3-methyl-6-methoxy-1,4-benzoquinone and 2-Polyprenyl-3-methyl-5-hydroxy-6-methoxy-1,4-benzoquinone. 2-Polyprenyl-3-methyl-6-methoxy-1,4-benzoquinone + Reduced acceptor + Oxygen <=> 2-Polyprenyl-3-methyl-5-hydroxy-6-methoxy-1,4-benzoquinone + Acceptor + H2O (R08775, EC 1.14.13.-). Catalysed by 3-demethoxyubiquinol 3-hydroxylase: VAB027_1652.
Menaquinone => Menaquinol. Menaquinone + H+ + NADH <=> Menaquinol + NAD+ (R02964, EC 1.6.5.2). Catalysed by NAD(P)H dehydrogenase (quinone): wrbA.
3-(4-Hydroxyphenyl)pyruvate => Homogentisate. 3-(4-Hydroxyphenyl)pyruvate + Oxygen <=> Homogentisate + CO2 (R02521, EC 1.13.11.27). Catalysed by 4-hydroxyphenylpyruvate dioxygenase: hppD (VAB027_2022).
2-Polyprenyl-6-methoxyphenol + Oxygen <=> 2-Polyprenyl-6-methoxy-1,4-benzoquinone + H2O (R08773, EC 1.14.13.-). Catalysed by 2-octaprenyl-6-methoxyphenol hydroxylase: ubiH.
2-Polyprenyl-6-methoxy-1,4-benzoquinone + S-Adenosyl-L-methionine <=> 2-Polyprenyl-3-methyl-6-methoxy-1,4-benzoquinone + S-Adenosyl-L-homocysteine (R08774). Catalysed by demethylmenaquinone methyltransferase / 2-methoxy-6-polyprenyl-1,4-benzoquinol methylase: VAB027_74.

Name of this pathway: Ubiquinone and other terpenoid-quinone biosynthesis - Vibrio cholerae O27 10432-62
KEGG pathway vcz00130
Class: Metabolism > Metabolism of cofactors and vitamins

Ubiquinone (UQ), also called coenzyme Q, and plastoquinone (PQ) are electron carriers in oxidative phosphorylation and photosynthesis, respectively. The quinoid nucleus of ubiquinone is derived from the shikimate pathway; 4-hydroxybenzoate is directly formed from chorismate in bacteria, while it can be formed from either chorismate or tyrosine in yeast. The following biosynthesis of terpenoid moiety involves reactions of prenylation, decarboxylation, and three hydroxylations alternating with three methylations. The order of these reactions are somewhat different between bacteria and yeast. Phylloquinone (vitamin K1), menaquinone (vitamin K2), and tocopherol (vitamin E) are fat-soluble vitamins. Phylloquinone is a compound present in all photosynthetic plants serving as a cofactor for photosystem I-mediated electron transport. Menaquinone is an obligatory component of the electron-transfer pathway in bacteria.

## Modules complete in this genome
Menaquinone biosynthesis, chorismate (+ polyprenyl-PP) => menaquinol (M00116)
Ubiquinone biosynthesis, prokaryotes, chorismate (+ polyprenyl-PP) => ubiquinol (M00117)
Ubiquinone biosynthesis, O2-independent, prokaryotes, chorismate (+ polyprenyl-PP) => ubiquinol (M00989)
